CMP-3-deoxy-D-manno-octulosonate biosynthesis in an organism or community that the file does not name
Subsystem of GCA_013393365.1 (dienerlab/2026_strain_course), a genome-scale metabolic model of an organism or community that the file does not name. It holds 4 reactions and 3 genes.

1. D-arabinose-5-phosphate aldose-ketose-isomerase (rxn01117_c0), EC 5.3.1.13
   D-Arabinose5-phosphate <-> D-Ribulose5-phosphate  (cytosol)
   Genes: AP022321_1_1258

2. phosphoenolpyruvate:D-arabinose-5-phosphate C-(1-carboxyvinyl)transferase (phosphate-hydrolysing, 2-carboxy-2-oxoethyl-forming) (rxn02331_c0), EC 2.5.1.55
   H2O + Phosphoenolpyruvate + D-Arabinose5-phosphate -> Phosphate + 3-Deoxy-D-manno-octulosonate8-phosphate  (cytosol)
   Genes: AP022321_1_1259

3. 3-Deoxy-D-manno-octulosonate-8-phosphate 8-phosphohydrolase (rxn02404_c0), EC 3.1.3.45
   H2O + 3-Deoxy-D-manno-octulosonate8-phosphate -> Phosphate + KDO  (cytosol)

4. CTP:3-deoxy-D-manno-octulosonate cytidylyltransferase (rxn02405_c0), EC 2.7.7.38
   CTP + KDO -> PPi + H+ + CMP-KDO  (cytosol)
   Genes: AP022321_1_1260